Galactose metabolism in Saccharomyces cerevisiae S288C
Subsystem of S. cerevisiae genome-scale model (karinsasaki/metabolic-networks-modelling), a genome-scale metabolic model of Saccharomyces cerevisiae S288C. It holds 20 reactions and 12 genes.

1. Alpha-galactosidase (YBR184W_1), EC 3.2.1.22
   melibiose_C12H22O11 -> alpha-D-glucose_C6H12O6 + D-galactose_C6H12O6  (cytosol)
   Genes: YBR184W

2. Galactokinase (GAL1), EC 2.7.1.6
   ATP_C10H16N5O13P3 + D-galactose_C6H12O6 -> ADP_C10H15N5O10P2 + D-galactose 1-phosphate_C6H13O9P  (cytosol)
   Genes: GAL1

3. Galactose-1-phosphate uridylyltransferase (GAL7_1), EC 2.7.7.12
   D-galactose 1-phosphate_C6H13O9P + UTP_C9H15N2O15P3 <-> diphosphate_H4O7P2 + UDP-D-galactose_C15H24N2O17P2  (cytosol)
   Genes: GAL7

4. Probable UTP--glucose-1-phosphate uridylyltransferase (YHL012W), EC 2.7.7.9
   D-glucose 1-phosphate_C6H13O9P + UTP_C9H15N2O15P3 <-> diphosphate_H4O7P2 + UDP-glucose_C15H24N2O17P2  (cytosol)
   Genes: YHL012W

5. UTP--glucose-1-phosphate uridylyltransferase (UGP1), EC 2.7.7.9
   D-glucose 1-phosphate_C6H13O9P + UTP_C9H15N2O15P3 <-> diphosphate_H4O7P2 + UDP-glucose_C15H24N2O17P2  (cytosol)
   Genes: UGP1

6. UDP-glucose 4-epimerase (GAL10), EC 5.1.3.2
   UDP-D-galactose_C15H24N2O17P2 <-> UDP-glucose_C15H24N2O17P2  (cytosol)
   Genes: GAL10

7. Galactose-1-phosphate uridylyltransferase (GAL7_2), EC 2.7.7.12
   D-galactose 1-phosphate_C6H13O9P + UDP-glucose_C15H24N2O17P2 <-> D-glucose 1-phosphate_C6H13O9P + UDP-D-galactose_C15H24N2O17P2  (cytosol)
   Genes: GAL7

8. Alpha-galactosidase (YBR184W_4), EC 3.2.1.22
   1-alpha-D-galactosyl-myo-inositol_C12H22O11 <-> D-galactose_C6H12O6 + myo-inositol_C6H12O6  (cytosol)
   Genes: YBR184W

9. Alpha-galactosidase (YBR184W_5), EC 3.2.1.22
   epimelibiose_C12H22O11 <-> alpha-D-mannose_C6H12O6 + D-galactose_C6H12O6  (cytosol)
   Genes: YBR184W

10. Alpha-galactosidase (YBR184W_6), EC 3.2.1.22
   3-O-beta-D-galactosyl-sn-glycerol_C9H18O8 <-> D-galactose_C6H12O6 + glycerol_C3H8O3  (cytosol)
   Genes: YBR184W

11. Alpha-galactosidase (YBR184W_7), EC 3.2.1.22
   melibiitol_C12H24O11 <-> D-galactose_C6H12O6 + D-sorbitol_C6H14O6  (cytosol)
   Genes: YBR184W

12. Alpha-galactosidase (YBR184W_2), EC 3.2.1.22
   alpha-D-fucosides_C6H11O5R -> alpha-D-glucose_C6H12O6 + D-galactose_C6H12O6  (cytosol)
   Genes: YBR184W

13. Alpha-galactosidase (YBR184W_3), EC 3.2.1.22
   raffinose_C18H32O16 -> D-galactose_C6H12O6 + sucrose_C12H22O11  (cytosol)
   Genes: YBR184W

14. Alpha-glucosidase MAL32 (MAL32), EC 3.2.1.20
   maltose_C12H22O11 -> 2 alpha-D-glucose_C6H12O6  (cytosol)
   Genes: MAL32

15. Probable alpha-glucosidase FSP2 (YGR287C), EC 3.2.1.20
   maltose_C12H22O11 -> 2 alpha-D-glucose_C6H12O6  (cytosol)
   Genes: IMA1

16. Alpha-glucosidase MAL12 (MAL12), EC 3.2.1.20
   maltose_C12H22O11 -> 2 alpha-D-glucose_C6H12O6  (cytosol)
   Genes: MAL12

17. Alpha-glucosidase (YIL172C), EC 3.2.1.20
   maltose_C12H22O11 -> 2 alpha-D-glucose_C6H12O6  (cytosol)
   Genes: IMA3

18. Probable alpha-glucosidase YJL216C (YJL216C), EC 3.2.1.20
   maltose_C12H22O11 -> 2 alpha-D-glucose_C6H12O6  (cytosol)
   Genes: IMA5

19. Probable alpha-glucosidase FSP2 (FSP2_1), EC 3.2.1.20
   maltose_C12H22O11 -> 2 alpha-D-glucose_C6H12O6  (cytosol)
   Genes: IMA4

20. Probable alpha-glucosidase FSP2 (FSP2_2), EC 3.2.1.20
   6-O-(alpha-D-Galactopyranosyl)-D-glucopyranose_C12H22O11 -> alpha-D-glucose_C6H12O6 + D-galactose_C6H12O6  (cytosol)
   Genes: IMA4